One subsystem of Saccharomyces cerevisiae_ActSeekN--2459.900716071449-2881.031673918169 (SandraCastilloPriego/CarveFungi), a genome-scale metabolic model of Saccharomyces cerevisiae: 9 reactions and 4 genes.
The model file names no subsystems; reactions are grouped by the subsystem or pathway that their identifiers have in BiGG, VMH, KEGG or MetaCyc, so a group may be only a fragment of its pathway.

reaction | equation | compartment | EC | gene rule | PMID
1-(5-phospho-D-ribosyl)-ATP:diphosphate phospho-D-ribosyl-transferase (2.4.2.17)_1 | ATP(4-) + 5-O-phosphonato-alpha-D-ribofuranosyl diphosphate(5-) → diphosphate(3-) + 1-(5-phospho-beta-D-ribosyl)-ATP(6-) | cytosol | 2.4.2.17 | - | -
Phosphoribosyl-ATP pyrophosphohydrolase (3.6.1.31)_1 | H2O + 1-(5-phospho-beta-D-ribosyl)-ATP(6-) → H+ + diphosphate(3-) + 1-(5-phosphonato-beta-D-ribosyl)-5'-AMP(4-) | cytosol | 3.6.1.31 | - | -
1-(5-phospho-D-ribosyl)-AMP 1.6-hydrolase (3.5.4.19)_1 | H2O + 1-(5-phosphonato-beta-D-ribosyl)-5'-AMP(4-) → 1-(5-phospho-beta-D-ribosyl)-5-[(5-phospho-beta-D-ribosylamino)methylideneamino]imidazole-4-carboxamide(4-) | cytosol | 3.5.4.19 | NP_009900.2 | -
N-(5'-phospho-D-ribosylformimino)-5-amino-1- (5''-phospho-D-ribosyl)-4-imidazolecarboxamide ketol-isomerase (5.3.1.16)_1 | 1-(5-phospho-beta-D-ribosyl)-5-[(5-phospho-beta-D-ribosylamino)methylideneamino]imidazole-4-carboxamide(4-) → 5-[(5-phospho-1-deoxy-D-ribulos-1-ylimino)methylamino]-1-(5-phospho-beta-D-ribosyl)imidazole-4-carboxamide(4-) | cytosol | 5.3.1.16 | - | -
D-erythro-1-(Imidazol-4-yl)glycerol 3-phosphate hydro-lyase (4.2.1.19)_1 | D-erythro-1-(imidazol-4-yl)glycerol 3-phosphate(2-) → H2O + 3-(imidazol-4-yl)-2-oxopropyl phosphate(2-) | cytosol | 4.2.1.19 | NP_014845.1 | -
5-Amino-2-oxopentanoate:2-oxoglutarate aminotransferase (2.6.1.9)_1 | L-glutamate + 3-(imidazol-4-yl)-2-oxopropyl phosphate(2-) → 2-oxoglutarate + L-histidinol phosphate(1-) | cytosol | 2.6.1.9 | - | -
L-histidinol-phosphate phosphohydrolase (3.1.3.15)_1 | H2O + L-histidinol phosphate(1-) → L-histidinol(1+) + phosphate | cytosol | 3.1.3.15 | - | -
1H-Imidazole-4-ethanamine:oxygen oxidoreductase (deaminating) (copper-containing) (1.4.3.22)_1 | histaminium(1+) + H2O + dioxygen → hydrogen peroxide + imidazole acetaldehyde + ammonium | cytosol | 1.4.3.22 | - | -
Imidazole acetaldehyde:NAD+ oxidoreductase (1.2.1.3)_1 | imidazole acetaldehyde + H2O + NAD(1-) → imidazol-4-ylacetate + 2 H+ + NADH(2-) | cytosol | 1.2.1.3 | NP_013892.1 or NP_013893.1 | -

Genes: NP_009900.2, NP_014845.1, NP_013892.1, NP_013893.1

Subsystem: Histidine metabolism